One subsystem of bigg_universe (cdanielmachado/carveme), a genome-scale metabolic model of an organism or community that the file does not name: 12 reactions.
The model file names no subsystems; reactions are grouped by the subsystem or pathway that their identifiers have in BiGG, VMH, KEGG or MetaCyc, so a group may be only a fragment of its pathway.

- Beta-glucans + Glycocholate <-> Beta glucan-glycocholate complex in the extracellular space. Binding of betaglucans with glycocholate in the intestinal lumen, reducing serum cholsterol levels., no gene assigned.
- Beta-glucans + Taurocholic acid C26H45NO7S <-> Beta glucan-taurocholic acid complex in the extracellular space. Binding of betaglucans with taurocholate in the intestinal lumen, reducing serum cholsterol levels., no gene assigned.
- Beta-glucans + Taurodeoxycholate <-> Beta glucan-taurodeoxycholic acid complex in the extracellular space. Binding of betaglucans with taurodeoxycholate in the intestinal lumen, reducing serum cholsterol levels., no gene assigned.
- Deoxycholate + Gums <-> Guar gum-deoxyxholic acid complex in the extracellular space. Binding of guar gums with deoxyxholic acid in the intestinal lumen, reducing serum cholsterol levels., no gene assigned.
- Glycocholate + Gums <-> Guar gum-glycocholate complex in the extracellular space. Binding of guar gums with glycocholate in the intestinal lumen, reducing serum cholsterol levels., no gene assigned.
- Gums + Taurocholic acid C26H45NO7S <-> Guar gum-taurocholic acid complex in the extracellular space. Binding of guar gums with taurocholate in the intestinal lumen, reducing serum cholsterol levels., no gene assigned.
- Deoxycholate + H+ + Pectins <-> Pectin-deoxycholic acid complex in the extracellular space. Binding of pectins with deoxycholic acid in the intestinal lumen, reducing serum cholsterol levels., no gene assigned.
- Glycocholate + H+ + Pectins <-> Pectin-glycocholate complex in the extracellular space. Binding of pectins with glycocholate in the intestinal lumen, reducing serum cholsterol levels., no gene assigned.
- H+ + Pectins + Taurocholic acid C26H45NO7S <-> Pectin-taurocholic acid complex in the extracellular space. Binding of pectins with taurocholate in the intestinal lumen, reducing serum cholsterol levels., no gene assigned.
- Glycocholate + Psyllium <-> Psillium-glycocholic acid complex in the extracellular space. Binding of psyllium with glycocholate in the intestinal lumen, reducing serum cholsterol levels., no gene assigned.
- Psyllium + Taurocholic acid C26H45NO7S <-> Psyllium-taurocholic acid complex in the extracellular space. Binding of psyllium with taurocholate in the intestinal lumen, reducing serum cholsterol levels., no gene assigned.
- Psyllium + Taurodeoxycholate <-> Psyllium-taurodeoxycholic acid complex in the extracellular space. Binding of psyllium with taurodeoxycholate in the intestinal lumen, reducing serum cholsterol levels., no gene assigned.

Subsystem: Dietary fiber binding